One subsystem of iHsaEC21_clean (MSBIDynamics/HMPV-Host-VBOF), a genome-scale metabolic model of an organism or community that the file does not name: 4 reactions and 4 genes.
The model file names no subsystems; reactions are grouped by the subsystem or pathway that their identifiers have in BiGG, VMH, KEGG or MetaCyc, so a group may be only a fragment of its pathway.

1. RXN-8654
   (R)-lipoate + H+ + ATP <-> (lipoyl)adenylate + Diphosphate  (CCI-MIT-LUM-AN)
   Genes: LIPT1 [HS07153]

2. RXN-8655
   (lipoyl)adenylate + a [lipoyl-carrier protein]-L-lysine <-> a [lipoyl-carrier protein]-N6-lipoyl-L-lysine + AMP  (CCI-MIT-LUM-AN)
   Genes: LIPT1 [HS07153]

3. RXN0-947, EC 2.3.1.181
   a [lipoyl-carrier protein]-L-lysine + an octanoyl-[acp] <-> a soluble [acyl-carrier protein] + a [lipoyl-carrier protein] N6-octanoyl-L-lysine + H+  (CCI-MIT-LUM-AN)
   Genes: (LIPT1 [HS07153] and NDUFAB1 [HS00112]) or (LIPT2 [G66_33937] and NDUFAB1 [HS00112])

4. RXN0-949, EC 2.8.1.8
   an [Fe-S] cluster scaffold protein carrying a [4Fe-4S]+2 cluster + a [lipoyl-carrier protein] N6-octanoyl-L-lysine + 2 a reduced ferredoxin [iron-sulfur] cluster <-> 2 5'-deoxyadenosine + 2 sulfide(2-) + a [lipoyl-carrier protein]-N6-[(R)-dihydrolipoyl]-L-lysine + 4 Fe2+ + an [Fe-S] cluster scaffold protein + 2 L-methionine + 2 an oxidized ferredoxin [iron-sulfur] cluster  (CCI-MIT-LUM-AN)
   Genes: LIAS [HS04528]

Genes: LIPT1, LIAS, NDUFAB1, LIPT2

Subsystem: Lipoic acid metabolism